Model Exported from COBRA Toolbox (hongzhonglu/yeast_GEM_multi_omics_analysis): Glycerolipid metabolism
Organism: Saccharomyces cerevisiae S288C
101 reactions and 21 genes.

1. alcohol dehydrogenase (glycerol, NADP) (r_0164)
   D-glyceraldehyde + H+ + NADPH => glycerol + NADP(+)  (cytoplasm)
   Genes: YPR1 or GRE3

2. dihydroxyacetone kinase (r_0354)
   ATP + glycerone => ADP + dihydroxyacetone phosphate + H+  (cytoplasm)
   Genes: DAK2 or DAK1

3. glycerol-3-phosphatase (r_0489)
   glycerol 3-phosphate + H2O => glycerol + phosphate  (cytoplasm)
   Genes: GPP2 or GPP1

4. glycerol-3-phosphate acyltransferase (16:0), ER membrane (r_2308)
   2 H+ + palmitoyl-CoA + glycerol 3-phosphate => coenzyme A + 1-acyl-sn-glycerol 3-phosphate (16:0)  (cytoplasm)
   Genes: SCT1 or GPT2
   Note: model.S(1281,1000) curated (PR #222)

5. 1-acyl-sn-glycerol-3-phosphate acyltransferase (1-16:0, 2-16:1), ER membrane (r_2332)
   palmitoleoyl-CoA(4-) + 1-acyl-sn-glycerol 3-phosphate (16:0) => coenzyme A + phosphatidate (1-16:0, 2-16:1)  (cytoplasm)
   Genes: ALE1

6. PA phosphatase (1-16:0, 2-16:1), ER membrane (r_2344)
   H2O + phosphatidate (1-16:0, 2-16:1) => 2 H+ + phosphate + diglyceride (1-16:0, 2-16:1)  (cytoplasm)
   Genes: PAH1
   Note: model.S(1281,1036) curated (PR #222)

7. 1-acyl-sn-glycerol-3-phosphate acyltransferase (1-16:0, 2-18:1), ER membrane (r_2333)
   oleoyl-CoA + 1-acyl-sn-glycerol 3-phosphate (16:0) => coenzyme A + phosphatidate (1-16:0, 2-18:1)  (cytoplasm)
   Genes: SLC1 or ALE1

8. glycerol-3-phosphate acyltransferase (16:1), ER membrane (r_2309)
   2 H+ + palmitoleoyl-CoA(4-) + glycerol 3-phosphate => coenzyme A + 1-acyl-sn-glycerol 3-phosphate (16:1)  (cytoplasm)
   Genes: SCT1 or GPT2
   Note: model.S(1281,1001) curated (PR #222)

9. 1-acyl-sn-glycerol-3-phosphate acyltransferase (1-16:1, 2-16:1), ER membrane (r_2334)
   palmitoleoyl-CoA(4-) + 1-acyl-sn-glycerol 3-phosphate (16:1) => coenzyme A + phosphatidate (1-16:1, 2-16:1)  (cytoplasm)
   Genes: ALE1

10. PA phosphatase (1-16:1, 2-16:1), ER membrane (r_2346)
   H2O + phosphatidate (1-16:1, 2-16:1) => 2 H+ + phosphate + diglyceride (1-16:1, 2-16:1)  (cytoplasm)
   Genes: PAH1
   Note: model.S(1281,1038) curated (PR #222)

11. diacylglycerol acyltransferase (1-16:1, 2-16:1, 3-16:1), ER membrane (r_2378)
   palmitoleoyl-CoA(4-) + diglyceride (1-16:1, 2-16:1) => coenzyme A + triglyceride (1-16:1, 2-16:1, 3-16:1)  (cytoplasm)
   Genes: ARE1 or ARE2 or DGA1

12. 1-acyl-sn-glycerol-3-phosphate acyltransferase (1-16:1, 2-18:1), ER membrane (r_2335)
   oleoyl-CoA + 1-acyl-sn-glycerol 3-phosphate (16:1) => coenzyme A + phosphatidate (1-16:1, 2-18:1)  (cytoplasm)
   Genes: SLC1 or ALE1

13. glycerol-3-phosphate acyltransferase (18:0), ER membrane (r_2310)
   2 H+ + stearoyl-CoA + glycerol 3-phosphate => coenzyme A + 1-acyl-sn-glycerol 3-phosphate (18:0)  (cytoplasm)
   Genes: GPT2
   Note: model.S(1281,1002) curated (PR #222)

14. 1-acyl-sn-glycerol-3-phosphate acyltransferase (1-18:0, 2-16:1), ER membrane (r_2336)
   palmitoleoyl-CoA(4-) + 1-acyl-sn-glycerol 3-phosphate (18:0) => coenzyme A + phosphatidate (1-18:0, 2-16:1)  (cytoplasm)
   Genes: ALE1

15. 1-acyl-sn-glycerol-3-phosphate acyltransferase (1-18:0, 2-18:1), ER membrane (r_2337)
   oleoyl-CoA + 1-acyl-sn-glycerol 3-phosphate (18:0) => coenzyme A + phosphatidate (1-18:0, 2-18:1)  (cytoplasm)
   Genes: SLC1 or ALE1

16. glycerol-3-phosphate acyltransferase (18:1), ER membrane (r_2311)
   2 H+ + oleoyl-CoA + glycerol 3-phosphate => coenzyme A + 1-acyl-sn-glycerol 3-phosphate (18:1)  (cytoplasm)
   Genes: GPT2
   Note: model.S(1281,1003) curated (PR #222)

17. 1-acyl-sn-glycerol-3-phosphate acyltransferase (1-18:1, 2-16:1), ER membrane (r_2338)
   palmitoleoyl-CoA(4-) + 1-acyl-sn-glycerol 3-phosphate (18:1) => coenzyme A + phosphatidate (1-18:1, 2-16:1)  (cytoplasm)
   Genes: ALE1

18. 1-acyl-sn-glycerol-3-phosphate acyltransferase (1-18:1, 2-18:1), ER membrane (r_2339)
   oleoyl-CoA + 1-acyl-sn-glycerol 3-phosphate (18:1) => coenzyme A + phosphatidate (1-18:1, 2-18:1)  (cytoplasm)
   Genes: SLC1 or ALE1

19. dihydroxyacetone phosphate acyltransferase (16:0), ER membrane (r_2312)
   2 H+ + palmitoyl-CoA + dihydroxyacetone phosphate => coenzyme A + acylglycerone phosphate (16:0)  (cytoplasm)
   Genes: SCT1 or GPT2
   Note: model.S(1281,1004) curated (PR #222)

20. dihydroxyacetone phosphate acyltransferase (16:1), ER membrane (r_2313)
   2 H+ + palmitoleoyl-CoA(4-) + dihydroxyacetone phosphate => coenzyme A + acylglycerone phosphate (16:1)  (cytoplasm)
   Genes: SCT1 or GPT2
   Note: model.S(1281,1005) curated (PR #222)

21. dihydroxyacetone phosphate acyltransferase (18:0), ER membrane (r_2314)
   2 H+ + stearoyl-CoA + dihydroxyacetone phosphate => coenzyme A + acylglycerone phosphate (18:0)  (cytoplasm)
   Genes: GPT2
   Note: model.S(1281,1006) curated (PR #222)

22. dihydroxyacetone phosphate acyltransferase (18:1), ER membrane (r_2315)
   2 H+ + oleoyl-CoA + dihydroxyacetone phosphate => coenzyme A + acylglycerone phosphate (18:1)  (cytoplasm)
   Genes: GPT2
   Note: model.S(1281,1007) curated (PR #222)

23. glycerol-3-phosphate acyltransferase (16:0), lipid particle (r_2316)
   glycerol 3-phosphate + 2 H+ + palmitoyl-CoA => coenzyme A + 1-acyl-sn-glycerol 3-phosphate (16:0)  (cytoplasm)
   Genes: GPT2
   Note: model.S(1281,1008) curated (PR #222)

24. 1-acyl-sn-glycerol-3-phosphate acyltransferase (1-16:0, 2-18:1), lipid particle (r_2340)
   oleoyl-CoA + 1-acyl-sn-glycerol 3-phosphate (16:0) => coenzyme A + phosphatidate (1-16:0, 2-18:1)  (cytoplasm)
   Genes: SLC1 or TGL4 or TGL5

25. glycerol-3-phosphate acyltransferase (16:1), lipid particle (r_2317)
   glycerol 3-phosphate + 2 H+ + palmitoleoyl-CoA(4-) => coenzyme A + 1-acyl-sn-glycerol 3-phosphate (16:1)  (cytoplasm)
   Genes: GPT2
   Note: model.S(1281,1009) curated (PR #222)

26. 1-acyl-sn-glycerol-3-phosphate acyltransferase (1-16:1, 2-18:1), lipid particle (r_2341)
   oleoyl-CoA + 1-acyl-sn-glycerol 3-phosphate (16:1) => coenzyme A + phosphatidate (1-16:1, 2-18:1)  (cytoplasm)
   Genes: SLC1 or TGL4 or TGL5

27. glycerol-3-phosphate acyltransferase (18:0), lipid particle (r_2318)
   glycerol 3-phosphate + 2 H+ + stearoyl-CoA => coenzyme A + 1-acyl-sn-glycerol 3-phosphate (18:0)  (cytoplasm)
   Genes: GPT2
   Note: model.S(1281,1010) curated (PR #222)

28. 1-acyl-sn-glycerol-3-phosphate acyltransferase (1-18:0, 2-18:1), lipid particle (r_2342)
   oleoyl-CoA + 1-acyl-sn-glycerol 3-phosphate (18:0) => coenzyme A + phosphatidate (1-18:0, 2-18:1)  (cytoplasm)
   Genes: SLC1 or TGL4 or TGL5

29. glycerol-3-phosphate acyltransferase (18:1), lipid particle (r_2319)
   glycerol 3-phosphate + 2 H+ + oleoyl-CoA => coenzyme A + 1-acyl-sn-glycerol 3-phosphate (18:1)  (cytoplasm)
   Genes: GPT2
   Note: model.S(1281,1011) curated (PR #222)

30. 1-acyl-sn-glycerol-3-phosphate acyltransferase (1-18:1, 2-18:1), lipid particle (r_2343)
   oleoyl-CoA + 1-acyl-sn-glycerol 3-phosphate (18:1) => coenzyme A + phosphatidate (1-18:1, 2-18:1)  (cytoplasm)
   Genes: SLC1 or TGL4 or TGL5

31. dihydroxyacetone phosphate acyltransferase (16:0), lipid particle (r_2320)
   dihydroxyacetone phosphate + 2 H+ + palmitoyl-CoA => coenzyme A + acylglycerone phosphate (16:0)  (cytoplasm)
   Genes: GPT2
   Note: model.S(605,1012) curated (PR #222)

32. dihydroxyacetone phosphate acyltransferase (16:1), lipid particle (r_2321)
   dihydroxyacetone phosphate + 2 H+ + palmitoleoyl-CoA(4-) => coenzyme A + acylglycerone phosphate (16:1)  (cytoplasm)
   Genes: GPT2
   Note: model.S(605,1013) curated (PR #222)

33. dihydroxyacetone phosphate acyltransferase (18:0), lipid particle (r_2322)
   dihydroxyacetone phosphate + 2 H+ + stearoyl-CoA => coenzyme A + acylglycerone phosphate (18:0)  (cytoplasm)
   Genes: GPT2
   Note: model.S(605,1014) curated (PR #222)

34. dihydroxyacetone phosphate acyltransferase (18:1), lipid particle (r_2323)
   dihydroxyacetone phosphate + 2 H+ + oleoyl-CoA => coenzyme A + acylglycerone phosphate (18:1)  (cytoplasm)
   Genes: GPT2
   Note: model.S(605,1015) curated (PR #222)

35. lysoPA phosphatase (16:0), cytoplasm (r_3240)
   H2O + 1-acyl-sn-glycerol 3-phosphate (16:0) => 2 H+ + phosphate + 1-monoglyceride (16:0)  (cytoplasm)
   Genes: PHM8
   Note: model.S(601,1914) curated (PR #222)

36. lysoPA phosphatase (16:1), cytoplasm (r_3241)
   H2O + 1-acyl-sn-glycerol 3-phosphate (16:1) => 2 H+ + phosphate + 1-monoglyceride (16:1)  (cytoplasm)
   Genes: PHM8
   Note: model.S(601,1915) curated (PR #222)

37. lysoPA phosphatase (18:0), cytoplasm (r_3242)
   H2O + 1-acyl-sn-glycerol 3-phosphate (18:0) => 2 H+ + phosphate + 1-monoglyceride (18:0)  (cytoplasm)
   Genes: PHM8
   Note: model.S(601,1916) curated (PR #222)

38. lysoPA phosphatase (18:1), cytoplasm (r_3243)
   H2O + 1-acyl-sn-glycerol 3-phosphate (18:1) => 2 H+ + phosphate + 1-monoglyceride (18:1)  (cytoplasm)
   Genes: PHM8
   Note: model.S(601,1917) curated (PR #222)

39. TAG lipase (1-16:0, 2-16:1, 3-16:0), lipid particle (r_3264)
   triglyceride (1-16:0, 2-16:1, 3-16:0) + H2O => H+ + palmitate + diglyceride (1-16:0, 2-16:1)  (cytoplasm)
   Genes: LDH1 or TGL4 or TGL3 or TGL5 or ATG15

40. DAG lipase (1-16:0, 2-16:1), lipid particle (r_3296)
   diglyceride (1-16:0, 2-16:1) + H2O => H+ + palmitoleate + 1-monoglyceride (16:0)  (cytoplasm)
   Genes: TGL3

41. TAG lipase (1-16:0, 2-16:1, 3-16:1), lipid particle (r_3265)
   triglyceride (1-16:0, 2-16:1, 3-16:1) + H2O => H+ + palmitoleate + diglyceride (1-16:0, 2-16:1)  (cytoplasm)
   Genes: LDH1 or TGL4 or TGL3 or TGL5

42. TAG lipase (1-16:0, 2-16:1, 3-18:0), lipid particle (r_3266)
   triglyceride (1-16:0, 2-16:1, 3-18:0) + H2O => H+ + stearate + diglyceride (1-16:0, 2-16:1)  (cytoplasm)
   Genes: LDH1 or TGL4 or TGL3 or TGL5

43. TAG lipase (1-16:0, 2-16:1, 3-18:1), lipid particle (r_3267)
   triglyceride (1-16:0, 2-16:1, 3-18:1) + H2O => H+ + oleate + diglyceride (1-16:0, 2-16:1)  (cytoplasm)
   Genes: LDH1 or TGL4 or TGL3 or TGL5

44. TAG lipase (1-16:1, 2-16:1, 3-16:0), lipid particle (r_3268)
   triglyceride (1-16:1, 2-16:1, 3-16:0) + H2O => H+ + palmitate + diglyceride (1-16:1, 2-16:1)  (cytoplasm)
   Genes: LDH1 or TGL4 or TGL3 or TGL5

45. DAG lipase (1-16:1, 2-16:1), lipid particle (r_3297)
   diglyceride (1-16:1, 2-16:1) + H2O => H+ + palmitoleate + 1-monoglyceride (16:1)  (cytoplasm)
   Genes: ATG15 or TGL3

46. TAG lipase (1-16:1, 2-16:1, 3-16:1), lipid particle (r_3269)
   triglyceride (1-16:1, 2-16:1, 3-16:1) + H2O => H+ + palmitoleate + diglyceride (1-16:1, 2-16:1)  (cytoplasm)
   Genes: LDH1 or TGL4 or TGL3 or TGL5

47. TAG lipase (1-16:1, 2-16:1, 3-18:0), lipid particle (r_3270)
   triglyceride (1-16:1, 2-16:1, 3-18:0) + H2O => H+ + stearate + diglyceride (1-16:1, 2-16:1)  (cytoplasm)
   Genes: LDH1 or TGL4 or TGL3 or TGL5

48. TAG lipase (1-16:1, 2-16:1, 3-18:1), lipid particle (r_3271)
   triglyceride (1-16:1, 2-16:1, 3-18:1) + H2O => H+ + oleate + diglyceride (1-16:1, 2-16:1)  (cytoplasm)
   Genes: LDH1 or TGL4 or TGL3 or TGL5

49. TAG lipase (1-18:0, 2-16:1, 3-16:0), lipid particle (r_3272)
   triglyceride (1-18:0, 2-16:1, 3-16:0) + H2O => H+ + palmitate + diglyceride (1-18:0, 2-16:1)  (cytoplasm)
   Genes: LDH1 or TGL4 or TGL3 or TGL5

50. DAG lipase (1-18:0, 2-16:1), lipid particle (r_3298)
   diglyceride (1-18:0, 2-16:1) + H2O => H+ + palmitoleate + 1-monoglyceride (18:0)  (cytoplasm)
   Genes: TGL3

51. TAG lipase (1-18:0, 2-16:1, 3-16:1), lipid particle (r_3273)
   triglyceride (1-18:0, 2-16:1, 3-16:1) + H2O => H+ + palmitoleate + diglyceride (1-18:0, 2-16:1)  (cytoplasm)
   Genes: LDH1 or TGL4 or TGL3 or TGL5

52. TAG lipase (1-18:0, 2-16:1, 3-18:0), lipid particle (r_3274)
   triglyceride (1-18:0, 2-16:1, 3-18:0) + H2O => H+ + stearate + diglyceride (1-18:0, 2-16:1)  (cytoplasm)
   Genes: LDH1 or TGL4 or TGL3 or TGL5

53. TAG lipase (1-18:0, 2-16:1, 3-18:1), lipid particle (r_3275)
   triglyceride (1-18:0, 2-16:1, 3-18:1) + H2O => H+ + oleate + diglyceride (1-18:0, 2-16:1)  (cytoplasm)
   Genes: LDH1 or TGL4 or TGL3 or TGL5

54. TAG lipase (1-18:1, 2-16:1, 3-16:0), lipid particle (r_3276)
   triglyceride (1-18:1, 2-16:1, 3-16:0) + H2O => H+ + palmitate + diglyceride (1-18:1, 2-16:1)  (cytoplasm)
   Genes: LDH1 or TGL4 or TGL3 or TGL5

55. DAG lipase (1-18:1, 2-16:1), lipid particle (r_3299)
   diglyceride (1-18:1, 2-16:1) + H2O => H+ + palmitoleate + 1-monoglyceride (18:1)  (cytoplasm)
   Genes: TGL3

56. TAG lipase (1-18:1, 2-16:1, 3-16:1), lipid particle (r_3277)
   triglyceride (1-18:1, 2-16:1, 3-16:1) + H2O => H+ + palmitoleate + diglyceride (1-18:1, 2-16:1)  (cytoplasm)
   Genes: LDH1 or TGL4 or TGL3 or TGL5

57. TAG lipase (1-18:1, 2-16:1, 3-18:0), lipid particle (r_3278)
   triglyceride (1-18:1, 2-16:1, 3-18:0) + H2O => H+ + stearate + diglyceride (1-18:1, 2-16:1)  (cytoplasm)
   Genes: LDH1 or TGL4 or TGL3 or TGL5

58. TAG lipase (1-18:1, 2-16:1, 3-18:1), lipid particle (r_3279)
   triglyceride (1-18:1, 2-16:1, 3-18:1) + H2O => H+ + oleate + diglyceride (1-18:1, 2-16:1)  (cytoplasm)
   Genes: LDH1 or TGL4 or TGL3 or TGL5

59. TAG lipase (1-16:0, 2-18:1, 3-16:0), lipid particle (r_3280)
   triglyceride (1-16:0, 2-18:1, 3-16:0) + H2O => H+ + palmitate + diglyceride (1-16:0, 2-18:1)  (cytoplasm)
   Genes: LDH1 or TGL4 or TGL3 or TGL5

60. DAG lipase (1-16:0, 2-18:1), lipid particle (r_3300)
   diglyceride (1-16:0, 2-18:1) + H2O => H+ + oleate + 1-monoglyceride (16:0)  (cytoplasm)
   Genes: TGL3

61. TAG lipase (1-16:0, 2-18:1, 3-16:1), lipid particle (r_3281)
   triglyceride (1-16:0, 2-18:1, 3-16:1) + H2O => H+ + palmitoleate + diglyceride (1-16:0, 2-18:1)  (cytoplasm)
   Genes: LDH1 or TGL4 or TGL3 or TGL5

62. TAG lipase (1-16:0, 2-18:1, 3-18:0), lipid particle (r_3282)
   triglyceride (1-16:0, 2-18:1, 3-18:0) + H2O => H+ + stearate + diglyceride (1-16:0, 2-18:1)  (cytoplasm)
   Genes: LDH1 or TGL4 or TGL3 or TGL5

63. TAG lipase (1-16:0, 2-18:1, 3-18:1), lipid particle (r_3283)
   triglyceride (1-16:0, 2-18:1, 3-18:1) + H2O => H+ + oleate + diglyceride (1-16:0, 2-18:1)  (cytoplasm)
   Genes: LDH1 or TGL4 or TGL3 or TGL5

64. TAG lipase (1-16:1, 2-18:1, 3-16:0), lipid particle (r_3284)
   triglyceride (1-16:1, 2-18:1, 3-16:0) + H2O => H+ + palmitate + diglyceride (1-16:1, 2-18:1)  (cytoplasm)
   Genes: LDH1 or TGL4 or TGL3 or TGL5

65. DAG lipase (1-16:1, 2-18:1), lipid particle (r_3301)
   diglyceride (1-16:1, 2-18:1) + H2O => H+ + oleate + 1-monoglyceride (16:1)  (cytoplasm)
   Genes: TGL3

66. TAG lipase (1-16:1, 2-18:1, 3-16:1), lipid particle (r_3285)
   triglyceride (1-16:1, 2-18:1, 3-16:1) + H2O => H+ + palmitoleate + diglyceride (1-16:1, 2-18:1)  (cytoplasm)
   Genes: LDH1 or TGL4 or TGL3 or TGL5

67. TAG lipase (1-16:1, 2-18:1, 3-18:0), lipid particle (r_3286)
   triglyceride (1-16:1, 2-18:1, 3-18:0) + H2O => H+ + stearate + diglyceride (1-16:1, 2-18:1)  (cytoplasm)
   Genes: LDH1 or TGL4 or TGL3 or TGL5

68. TAG lipase (1-16:1, 2-18:1, 3-18:1), lipid particle (r_3287)
   triglyceride (1-16:1, 2-18:1, 3-18:1) + H2O => H+ + oleate + diglyceride (1-16:1, 2-18:1)  (cytoplasm)
   Genes: LDH1 or TGL4 or TGL3 or TGL5

69. TAG lipase (1-18:0, 2-18:1, 3-16:0), lipid particle (r_3288)
   triglyceride (1-18:0, 2-18:1, 3-16:0) + H2O => H+ + palmitate + diglyceride (1-18:0, 2-18:1)  (cytoplasm)
   Genes: LDH1 or TGL4 or TGL3 or TGL5

70. DAG lipase (1-18:0, 2-18:1), lipid particle (r_3302)
   diglyceride (1-18:0, 2-18:1) + H2O => H+ + oleate + 1-monoglyceride (18:0)  (cytoplasm)
   Genes: TGL3

71. TAG lipase (1-18:0, 2-18:1, 3-16:1), lipid particle (r_3289)
   triglyceride (1-18:0, 2-18:1, 3-16:1) + H2O => H+ + palmitoleate + diglyceride (1-18:0, 2-18:1)  (cytoplasm)
   Genes: LDH1 or TGL4 or TGL3 or TGL5

72. TAG lipase (1-18:0, 2-18:1, 3-18:0), lipid particle (r_3290)
   triglyceride (1-18:0, 2-18:1, 3-18:0) + H2O => H+ + stearate + diglyceride (1-18:0, 2-18:1)  (cytoplasm)
   Genes: LDH1 or TGL4 or TGL3 or TGL5

73. TAG lipase (1-18:0, 2-18:1, 3-18:1), lipid particle (r_3291)
   triglyceride (1-18:0, 2-18:1, 3-18:1) + H2O => H+ + oleate + diglyceride (1-18:0, 2-18:1)  (cytoplasm)
   Genes: LDH1 or TGL4 or TGL3 or TGL5

74. TAG lipase (1-18:1, 2-18:1, 3-16:0), lipid particle (r_3292)
   triglyceride (1-18:1, 2-18:1, 3-16:0) + H2O => H+ + palmitate + diglyceride (1-18:1, 2-18:1)  (cytoplasm)
   Genes: LDH1 or TGL4 or TGL3 or TGL5

75. DAG lipase (1-18:1, 2-18:1), lipid particle (r_3303)
   diglyceride (1-18:1, 2-18:1) + H2O => H+ + oleate + 1-monoglyceride (18:1)  (cytoplasm)
   Genes: TGL3

76. TAG lipase (1-18:1, 2-18:1, 3-16:1), lipid particle (r_3293)
   triglyceride (1-18:1, 2-18:1, 3-16:1) + H2O => H+ + palmitoleate + diglyceride (1-18:1, 2-18:1)  (cytoplasm)
   Genes: LDH1 or TGL4 or TGL3 or TGL5

77. TAG lipase (1-18:1, 2-18:1, 3-18:0), lipid particle (r_3294)
   triglyceride (1-18:1, 2-18:1, 3-18:0) + H2O => H+ + stearate + diglyceride (1-18:1, 2-18:1)  (cytoplasm)
   Genes: LDH1 or TGL4 or TGL3 or TGL5

78. TAG lipase (1-18:1, 2-18:1, 3-18:1), lipid particle (r_3295)
   triglyceride (1-18:1, 2-18:1, 3-18:1) + H2O => H+ + oleate + diglyceride (1-18:1, 2-18:1)  (cytoplasm)
   Genes: LDH1 or TGL4 or TGL3 or TGL5

79. lysoPE (1-16:0) oleoyl-CoA acyltransferase, lipid particle (r_3312)
   oleoyl-CoA + 1-acylglycerophosphoethanolamine (16:0) => coenzyme A + phosphatidylethanolamine (1-16:0, 2-18:1)  (cytoplasm)
   Genes: TGL3

80. lysoPE (1-16:1) oleoyl-CoA acyltransferase, lipid particle (r_3313)
   oleoyl-CoA + 1-acylglycerophosphoethanolamine (16:1) => coenzyme A + phosphatidylethanolamine (1-16:1, 2-18:1)  (cytoplasm)
   Genes: TGL3

81. lysoPE (1-18:0) oleoyl-CoA acyltransferase, lipid particle (r_3314)
   oleoyl-CoA + 1-acylglycerophosphoethanolamine (18:0) => coenzyme A + phosphatidylethanolamine (1-18:0, 2-18:1)  (cytoplasm)
   Genes: TGL3

82. lysoPE (1-18:1) oleoyl-CoA acyltransferase, lipid particle (r_3315)
   oleoyl-CoA + 1-acylglycerophosphoethanolamine (18:1) => coenzyme A + phosphatidylethanolamine (1-18:1, 2-18:1)  (cytoplasm)
   Genes: TGL3

83. PA kinase (1-16:0, 2-16:1), Golgi membrane (r_3332)
   phosphatidate (1-16:0, 2-16:1) + H+ + ATP <=> ADP + 1,2-diacylglycerol 3-diphosphate (1-16:0, 2-16:1)  (cytoplasm)
   Note: model.S(1640,2934) curated (PR #222)

84. PA kinase (1-16:1, 2-16:1), Golgi membrane (r_3333)
   phosphatidate (1-16:1, 2-16:1) + H+ + ATP <=> ADP + 1,2-diacylglycerol 3-diphosphate (1-16:1, 2-16:1)  (cytoplasm)
   Note: model.S(1640,2935) curated (PR #222)

85. PA kinase (1-18:0, 2-16:1), Golgi membrane (r_3334)
   phosphatidate (1-18:0, 2-16:1) + H+ + ATP <=> ADP + 1,2-diacylglycerol 3-diphosphate (1-18:0, 2-16:1)  (cytoplasm)
   Note: model.S(1640,2936) curated (PR #222)

86. PA kinase (1-18:1, 2-16:1), Golgi membrane (r_3335)
   phosphatidate (1-18:1, 2-16:1) + H+ + ATP <=> ADP + 1,2-diacylglycerol 3-diphosphate (1-18:1, 2-16:1)  (cytoplasm)
   Note: model.S(1640,2937) curated (PR #222)

87. PA kinase (1-16:0, 2-18:1), Golgi membrane (r_3336)
   phosphatidate (1-16:0, 2-18:1) + H+ + ATP <=> ADP + 1,2-diacylglycerol 3-diphosphate (1-16:0, 2-18:1)  (cytoplasm)
   Note: model.S(1640,2938) curated (PR #222)

88. PA kinase (1-16:1, 2-18:1), Golgi membrane (r_3337)
   phosphatidate (1-16:1, 2-18:1) + H+ + ATP <=> ADP + 1,2-diacylglycerol 3-diphosphate (1-16:1, 2-18:1)  (cytoplasm)
   Note: model.S(1640,2939) curated (PR #222)

89. PA kinase (1-18:0, 2-18:1), Golgi membrane (r_3338)
   phosphatidate (1-18:0, 2-18:1) + H+ + ATP <=> ADP + 1,2-diacylglycerol 3-diphosphate (1-18:0, 2-18:1)  (cytoplasm)
   Note: model.S(1640,2940) curated (PR #222)

90. PA kinase (1-18:1, 2-18:1), Golgi membrane (r_3339)
   phosphatidate (1-18:1, 2-18:1) + H+ + ATP <=> ADP + 1,2-diacylglycerol 3-diphosphate (1-18:1, 2-18:1)  (cytoplasm)
   Note: model.S(1640,2941) curated (PR #222)

91. PA kinase (1-16:0, 2-16:1), vacuolar membrane (r_3340)
   phosphatidate (1-16:0, 2-16:1) + H+ + ATP <=> ADP + 1,2-diacylglycerol 3-diphosphate (1-16:0, 2-16:1)  (cytoplasm)
   Note: model.S(1658,2942) curated (PR #222)

92. PA kinase (1-16:1, 2-16:1), vacuolar membrane (r_3341)
   phosphatidate (1-16:1, 2-16:1) + H+ + ATP <=> ADP + 1,2-diacylglycerol 3-diphosphate (1-16:1, 2-16:1)  (cytoplasm)
   Note: model.S(1658,2943) curated (PR #222)

93. PA kinase (1-18:0, 2-16:1), vacuolar membrane (r_3342)
   phosphatidate (1-18:0, 2-16:1) + H+ + ATP <=> ADP + 1,2-diacylglycerol 3-diphosphate (1-18:0, 2-16:1)  (cytoplasm)
   Note: model.S(1658,2944) curated (PR #222)

94. PA kinase (1-18:1, 2-16:1), vacuolar membrane (r_3343)
   phosphatidate (1-18:1, 2-16:1) + H+ + ATP <=> ADP + 1,2-diacylglycerol 3-diphosphate (1-18:1, 2-16:1)  (cytoplasm)
   Note: model.S(1658,2945) curated (PR #222)

95. PA kinase (1-16:0, 2-18:1), vacuolar membrane (r_3344)
   phosphatidate (1-16:0, 2-18:1) + H+ + ATP <=> ADP + 1,2-diacylglycerol 3-diphosphate (1-16:0, 2-18:1)  (cytoplasm)
   Note: model.S(1658,2946) curated (PR #222)

96. PA kinase (1-16:1, 2-18:1), vacuolar membrane (r_3345)
   phosphatidate (1-16:1, 2-18:1) + H+ + ATP <=> ADP + 1,2-diacylglycerol 3-diphosphate (1-16:1, 2-18:1)  (cytoplasm)
   Note: model.S(1658,2947) curated (PR #222)

97. PA kinase (1-18:0, 2-18:1), vacuolar membrane (r_3346)
   phosphatidate (1-18:0, 2-18:1) + H+ + ATP <=> ADP + 1,2-diacylglycerol 3-diphosphate (1-18:0, 2-18:1)  (cytoplasm)
   Note: model.S(1658,2948) curated (PR #222)

98. PA kinase (1-18:1, 2-18:1), vacuolar membrane (r_3347)
   phosphatidate (1-18:1, 2-18:1) + H+ + ATP <=> ADP + 1,2-diacylglycerol 3-diphosphate (1-18:1, 2-18:1)  (cytoplasm)
   Note: model.S(1658,2949) curated (PR #222)

99. D-Glyceraldehyde:NAD+ oxidoreductase (r_4291)
   D-glyceraldehyde + H2O + NAD <=> 2 H+ + NADH + D-Glycerate  (cytoplasm)
   Genes: HFD1
   Note: added after new annotation (PR #142)

100. Glycerol-2-phosphate phosphohydrolase (r_4342)
   H2O + glycerol 2-phosphate(2-) => glycerol + phosphate  (cytoplasm)

101. glycerol-1-phosphate phosphohydrolase (r_4435)
   H2O + glycerol 1-phosphate => glycerol + phosphate  (cytoplasm)
   Genes: GPP1 or GPP2
   Note: added after the Biolog update (PR #149); glycerol 1-phosphate_P Source